Citrate cycle (TCA cycle) in Bifidobacteriaceae bacterium GH005
Subsystem of 2026092.4 (emmamglass/bacterialvaginosis_interactions), a genome-scale metabolic model of Bifidobacteriaceae bacterium GH005. It holds 3 reactions and 4 genes.
The model file names no subsystems; reactions are grouped by the subsystem or pathway that their identifiers have in BiGG, VMH, KEGG or MetaCyc, so a group may be only a fragment of its pathway.
Identifiers like gva:HMPREF0424_0636 are KEGG genes, often of other species, which seem to stand in for this genome's matching genes.

1. Complex_II, EC 1.3.5.1
   Succinate + Q <-> Fumarate + QH2  (cytosol)
   Genes: gva:HMPREF0424_0636 or gva:HMPREF0424_0867

2. Fumarate Hydratase, EC 4.2.1.2
   L-Malate <-> H2O + Fumarate  (cytosol)
   Genes: ccv:CCV52592_0433

3. Malate Dehydrogenase (Nad), EC 1.1.1.299, 1.1.1.37
   L-Malate + NAD <-> NADH + Oxaloacetate + H+  (cytosol)
   Genes: gva:HMPREF0424_0584